One subsystem of Path2Models BMID000000141900, a genome-scale metabolic model of Arthrobacter arilaitensis (strain DSM 16368 / CIP 108037 / JCM 13566 / Re117): 1 reaction and 1 gene.
The model assigns no subsystems; reactions are grouped by the KEGG pathway of their KEGG reaction, so a group may be only a fragment of its pathway. Arrows are two-way because the pipeline did not curate directions.

reaction | equation | compartment | EC | gene rule | PMID
urea-1-carboxylate amidohydrolase | 3 H(+) + urea-1-carboxylate + H2O <=> 2 CO(2) + 2 NH4(+) | intracellular | 3.5.1.54 | MetaCyc_GI6T_696_MONOMER | -

Subsystem: Atrazine degradation